Drug metabolism in Enterococcus faecium EnGen0312
Subsystem of AGORA2 Enterococcus faecium EnGen0312, a genome-scale metabolic model of Enterococcus faecium EnGen0312, version 2.01. It holds 4 reactions and 2 genes.

- Chloramphenicol + proton + Nicotinamide adenine dinucleotide phosphate - reduced <-> Water + Nicotinamide adenine dinucleotide phosphate + Nitrosochloramphenicol in the cytosol. Chloramphenicol Microbiota nitroreduction, encoded by 1158652.3.414.peg.
- Clonazepam + 3 proton + 3 Nicotinamide adenine dinucleotide phosphate - reduced <-> 7-Aminoclonazepam + 2 Water + 3 Nicotinamide adenine dinucleotide phosphate in the cytosol. Clonazepam Microbiota nitroreduction, encoded by 1158652.3.414.peg.
- Gemcitabine + Water + proton -> 2,2-Difluorodeoxyuridine + Ammonium in the cytosol. Cytidine Deaminase (Gemcitabine), encoded by 1158652.3.58.peg.
- 3 proton + 3 Nicotinamide adenine dinucleotide phosphate - reduced + Nitrazepam, Benzalin, Neozepam <-> 7-Amino Nitrozepam + 2 Water + 3 Nicotinamide adenine dinucleotide phosphate in the cytosol. Nitrazepam Microbiota nitroreduction, encoded by 1158652.3.414.peg.